One subsystem of AGORA2 Bacillus cereus AH187 F4810 72, a genome-scale metabolic model of Bacillus cereus AH187 F4810 72, version 2.01: 34 reactions and 43 genes.

1. 5-deoxyadenosine nuclosidase
   5-Deoxyadenosine + H2O -> 5-deoxyribose + Adenine  (cytosol)

2. N-acetylornithine carbamoyltransferase, EC 2.1.3.9
   N(2)-acetyl-L-ornithine + Carbamoyl phosphate -> N-Acetyl-L-citrulline + phosphate  (cytosol)
   Genes: 6666666.58844.peg.4422
   MetaNetX MNXR8742

3. acetylornithine transaminase, EC 2.6.1.11
   N(2)-acetyl-L-ornithine + 2-Oxoglutarate <-> 2-acetamido-5-oxopentanoate + L-glutamate  (cytosol)
   Genes: 405534.9.4449_7.peg
   MetaNetX MNXR30610

4. glutamate 5-kinase, EC 2.7.2.11
   ATP + L-glutamate -> ADP + L-Glutamate 5-phosphate  (cytosol)
   Genes: 405534.9.3215.peg
   MetaNetX MNXR32778

5. Glutamate-5-semialdehyde dehydrogenase, reversible, EC 1.2.1.41
   L-Glutamate 5-phosphate + H+ + NADPH <-> L-Glutamate 5-semialdehyde + NADP+ + phosphate  (cytosol)
   Genes: 405534.9.3214.peg
   MetaNetX MNXR2454

6. ornithine transacetylase, EC 2.3.1.35
   N(2)-acetyl-L-ornithine + L-glutamate <-> N-acetyl-L-glutamate(2-) + Ornithine  (cytosol)
   Genes: 405534.9.2581_17.peg or 405534.9.655_17.peg
   MetaNetX MNXR32051

7. acetylglutamate kinase, EC 2.7.2.8
   N-acetyl-L-glutamate(2-) + ATP -> N-acetyl-L-gamma-glutamyl phosphate(3-) + ADP  (cytosol)
   Genes: 405534.9.4448_19_1.peg
   MetaNetX MNXR382

8. ornithine cyclodeaminase, EC 4.3.1.12
   Ornithine -> Ammonium + L-proline  (cytosol)
   Genes: 405534.9.1263.peg
   MetaNetX MNXR83536

9. L-ProlineNADP+ 5-oxidoreductase, EC 1.5.1.2
   NADP+ + L-proline <-> 1-Pyrroline-5-carboxylate + 2 H+ + NADPH  (cytosol)
   Genes: 6666666.58844.peg.3209 or 6666666.58844.peg.3343 or 6666666.58844.peg.4430 or 6666666.58844.peg.522
   MetaNetX MNXR7299

10. L-Proline,2-oxoglutarate:oxygen oxidoreductase (4-hydroxylating), EC 1.14.11.2
   2-Oxoglutarate + O2 + L-proline -> trans-4-hydroxy-L-proline + CO2 + Succinate  (cytosol)
   Genes: 6666666.58844.peg.4527
   MetaNetX MNXR84019

11. trans-4-Hydroxy-L-proline 2-epimerase, EC 5.1.1.8
   trans-4-hydroxy-L-proline <-> cis-4-Hydroxy-D-proline  (cytosol)
   Genes: 6666666.58844.peg.3065
   MetaNetX MNXR85052

12. cis-4-Hydroxy-D-proline:oxygen oxidoreductase (deaminating), EC 1.4.3.3
   cis-4-Hydroxy-D-proline + O2 -> 1-Pyrroline-4-hydroxy-2-carboxylate + Hydrogen peroxide + H+  (cytosol)
   Genes: 6666666.58844.peg.3066
   MetaNetX MNXR5468

13. 1-Pyrroline-4-hydroxy-2-carboxylate aminohydrolase (decyclizing), EC 3.5.4.22
   1-Pyrroline-4-hydroxy-2-carboxylate + H2O + H+ <-> 2,5-Dioxopentanoate + Ammonium  (cytosol)
   Genes: 6666666.58844.peg.3063
   MetaNetX MNXR93752

14. Proline dehydrogenase (trans-4-Hydroxy-L-proline), EC 1.5.99.8
   trans-4-hydroxy-L-proline + FAD <-> L-1-Pyrroline-3-hydroxy-5-carboxylate + FADH2 + H+  (cytosol)
   Genes: 6666666.58844.peg.5286 or 6666666.58844.peg.602
   MetaNetX MNXR85051

15. L-ProlineNAD+ 5-Oxidoreductase, EC 1.5.1.2, 1.5.99.8
   NAD+ + L-proline -> 1-Pyrroline-5-carboxylate + 2 H+ + NADH  (cytosol)
   Genes: 6666666.58844.peg.3343 or 6666666.58844.peg.522 or 6666666.58844.peg.3209 or 6666666.58844.peg.4430
   Rhea 14108; KEGG R01248; MetaNetX MNXR102303

16. Proline Dehydrogenase, EC 1.5.-.-, 1.5.99.8
   FAD + L-proline -> 1-Pyrroline-5-carboxylate + FADH2 + H+  (cytosol)
   Genes: 6666666.58844.peg.5286 or 6666666.58844.peg.602
   KEGG R10507; MetaNetX MNXR103187

17. ornithine transaminase, EC 2.6.1.13
   2-Oxoglutarate + Ornithine -> L-Glutamate 5-semialdehyde + L-glutamate  (cytosol)
   Genes: 6666666.58844.peg.1506
   MetaNetX MNXR32050

18. Adenosylmethionine Decarboxylase, EC 4.1.1.50
   S-Adenosyl-L-methionine + H+ -> S-Adenosylmethioninamine + CO2  (cytosol)
   Rhea 15984; KEGG R00178; MetaNetX MNXR95455

19. allophanate hydrolase, EC 3.5.1.54
   Allophanate + H2O + 3 H+ -> 2 CO2 + 2 Ammonium  (cytosol)
   Genes: 6666666.58844.peg.3299 and 6666666.58844.peg.3298
   MetaNetX MNXR81667

20. amidase, EC 3.5.1.4
   4-Guanidinobutanamide + H2O -> 4-Guanidinobutanoate + Ammonium  (cytosol)
   Genes: 6666666.58844.peg.4326
   MetaNetX MNXR81677

21. amidase, EC 3.5.1.4
   H2O + 2-Phenylacetamide -> Ammonium + phenylacetate  (cytosol)
   Genes: 6666666.58844.peg.4326
   MetaNetX MNXR81678

22. amidase, EC 3.5.1.4
   Acetamide + H2O -> Acetate + Ammonium  (cytosol)
   Genes: 6666666.58844.peg.4326
   MetaNetX MNXR81680

23. amidase, EC 3.5.1.4
   Acrylamide + H2O -> acrylate + Ammonium  (cytosol)
   Genes: 6666666.58844.peg.4326
   MetaNetX MNXR81681

24. arginine decarboxylase, EC 4.1.1.19
   L-arginine + H+ -> agmatinium(2+) + CO2  (cytosol)
   Genes: 6666666.58844.peg.4247 or 6666666.58844.peg.355
   MetaNetX MNXR778

25. agmatinase, EC 3.5.3.11
   agmatinium(2+) + H2O -> Putrescine + Urea  (cytosol)
   Genes: 6666666.58844.peg.5672
   MetaNetX MNXR558

26. L-Erythro-4-Hydroxyglutamate:2-Oxoglutarate Aminotransferase, EC 2.6.1.1
   2-Oxoglutarate + erythro-4-hydroxy-L-glutamate(1-) -> 4-hydroxy-2-oxoglutarate(2-) + L-glutamate  (cytosol)
   Genes: 6666666.58844.peg.601 or 6666666.58844.peg.2846 or 6666666.58844.peg.3967 or 6666666.58844.peg.3271 or 6666666.58844.peg.2821 or 6666666.58844.peg.1901 or 6666666.58844.peg.2266 or 6666666.58844.peg.2917 or 6666666.58844.peg.5179
   MetaNetX MNXR33771

27. methylthioadenosine nucleosidase, EC 3.2.2.16
   5-Methylthioadenosine + H2O -> 5-Methylthio-D-ribose + Adenine  (cytosol)
   Genes: (6666666.58844.peg.4664 or 6666666.58844.peg.3095) and (6666666.58844.peg.4664 or 6666666.58844.peg.3095)
   MetaNetX MNXR3638

28. 5-methylthioribose kinase, EC 2.7.1.100
   5-Methylthio-D-ribose + ATP -> 5-Methylthio-5-deoxy-D-ribose 1-phosphate + ADP + H+  (cytosol)
   Genes: 6666666.58844.peg.4324 or 6666666.58844.peg.687
   MetaNetX MNXR3651

29. 5-Methylthioribose-1-Phosphate Isomerase, EC 5.3.1.23
   5-Methylthio-5-deoxy-D-ribose 1-phosphate <-> 5-Methylthio-5-deoxy-D-ribulose 1-phosphate  (cytosol)
   Genes: 6666666.58844.peg.688 or 6666666.58844.peg.4323
   Rhea 19992; KEGG R04420; MetaNetX MNXR101759

30. 5-Methylthio-5-Deoxy-D-Ribulose 1-Phosphate Dehydratase, EC 4.2.1.109
   5-Methylthio-5-deoxy-D-ribulose 1-phosphate -> 2,3-diketo-5-methylthio-1-phosphopentane + H2O  (cytosol)
   Genes: 6666666.58844.peg.4330
   Rhea 15552; KEGG R07392; MetaNetX MNXR101445

31. Nitric Oxide Synthase (Intermediate Forming), EC 1.14.13.39
   L-arginine + H+ + NADPH + O2 -> H2O + NADP+ + N-(omega)-Hydroxyarginine  (cytosol)
   Genes: 6666666.58844.peg.5749
   MetaNetX MNXR102006

32. N-(omega)-Hydroxyarginine,NADPH:oxygen oxidoreductase (nitric-oxide-forming), EC 1.14.13.165
   NADPH + 2 N-(omega)-Hydroxyarginine + 2 O2 -> 2 L-citrulline + 2 H2O + H+ + NADP+ + 2 Nitric oxide  (cytosol)
   Genes: 6666666.58844.peg.5749
   MetaNetX MNXR79457

33. Spermidine acetyltransferase, EC 2.3.1.57
   Acetyl-CoA + Spermidine -> N(1)-acetylspermidinium(2+) + CoA + H+  (cytosol)
   Genes: 6666666.58844.peg.5368
   MetaNetX MNXR104491

34. Spermidine acetyltransferase (N8), EC 2.3.1.57, 2.6.1.29
   Acetyl-CoA + Spermidine -> CoA + H+ + N(8)-acetylspermidinium(2+)  (cytosol)
   Genes: 6666666.58844.peg.5368
   MetaNetX MNXR104492

Subsystem: Arginine and proline metabolism